AGORA2 Bacteroides faecis MAJ27: Others
Organism: Bacteroides faecis MAJ27
3 reactions and 3 genes.

1. oxamate transcarbamoylase (OXAMTC), EC 2.1.3.5
   Oxalureate + phosphate → Carbamoyl phosphate + Oxamate  (cytosol)
   Genes: g.23927.CDS.1928

2. NADPH protein-disulfide oxidoreductase (PRODTHLOX)
   NADP+ + Protein dithiol ⇌ H+ + NADPH + Protein disulfide  (cytosol)
   Genes: g.23927.CDS.2163

3. Peptide-methionine thioredoxin-disulfide S-oxidoreductase (TRDOXOX)
   H2O + Peptide-L-methionine + Oxidized thioredoxin ⇌ Peptide-L-methionine (R)-S-oxide + Reduced thioredoxin  (cytosol)
   Genes: g.23927.CDS.278